Lreu_LR8 (Lactobacillus_reuteri_MM41A_GEM): Citric Acid Cycle
Organism: Limosilactobacillus reuteri
7 reactions and 20 genes.
The model file names no subsystems; reactions are grouped by the subsystem or pathway that their identifiers have in BiGG, VMH, KEGG or MetaCyc, so a group may be only a fragment of its pathway.

reaction | equation | compartment | EC | gene rule | PMID
Citrate lyase | Citrate -> Acetate + Oxaloacetate | cytosol | 4.1.3.6 | (b0614_missing and DKZ34_06725 and b0617_missing and DKZ34_06720) or (DKZ34_06730 and DKZ34_06710 and DKZ34_06715 and DKZ34_06720 and DKZ34_06725 and lp_1114_missing) | -
malate dehydrogenase | L-Malate + NAD+ <-> H+ + NADH + Oxaloacetate | cytosol | 1.1.1.299, 1.1.1.37 | DKZ34_00040 | -
isocitrate dehydrogenase (NADP) | Isocitrate + NADP+ <-> 2-Oxoglutarate + CO2 + NADPH | cytosol | 1.1.1.42 | DKZ34_01920 | -
2-Oxogluterate dehydrogenase | 2-Oxoglutarate + CoA + NAD+ -> CO2 + NADH + Succinyl-CoA | cytosol | 1.2.1.52, 1.2.4.2, 1.8.1.4, 2.3.1.61 | DKZ34_02065 and b0727_missing and b0726_missing | -
fumarate reductase | Fumarate + Menaquinol 7 -> Menaquinone 7 + Succinate | cytosol | 1.3.5.1 | DKZ34_06685 and DKZ34_11145 and DKZ34_02310 and DKZ34_11150 | -
Succinate dehydrogenase | FAD + Succinate <-> FADH2 + Fumarate | cytosol | 1.3.5.1 | DKZ34_11150 | -
Fumarase | Fumarate + H2O <-> L-Malate | cytosol | 4.2.1.2 | b4122_missing or b1612_missing or DKZ34_06680 | -

Genes: DKZ34_02065, b0727_missing, b0726_missing, b0614_missing, DKZ34_06725, b0617_missing, DKZ34_06720, DKZ34_06730, DKZ34_06710, DKZ34_06715, lp_1114_missing, DKZ34_06685, DKZ34_11145, DKZ34_02310, DKZ34_11150, b4122_missing, b1612_missing, DKZ34_06680, DKZ34_01920, DKZ34_00040